GCA_000742135.1 (dienerlab/2026_strain_course): 3-chlorocatechol degradation II (ortho)
Organism: an organism or community that the file does not name
25 reactions and 19 genes.

1. 2-Chloro-2,5-dihydro-5-oxofuran-2-acetate lyase (decyclizing) (rxn02970_c0), EC 5.5.1.7
   2-Chloro-5-oxo-2,5-dihydrofuran-2-acetate <-> H+ + 3-Chloro-cis,cis-muconate  (cytosol)
   Genes: KN046818_1_2293

2. rxn06910 (rxn06910_c0), EC 5.5.1.7
   3-Chloro-cis,cis-muconate <-> 4-Carboxymethylenebut-2-en-4-olide + Cl-  (cytosol)
   Genes: KN046818_1_2293

3. rxn03693 (rxn03693_c0), EC 5.5.1.7
   Cl- + trans-2-Chlorodienelactone <-> 2,5-Dichloro-cis,cis-muconate  (cytosol)
   Genes: KN046818_1_2293

4. 2-chloro-2,5-dihydro-5-oxofuran-2-acetate lyase (rxn04649_c0), EC 5.5.1.7
   2,3,5-Trichloro-cis,cis-muconate <-> Cl- + 2,5-Dichloro-carboxymethylenebut-2-en-4-olide  (cytosol)
   Genes: KN046818_1_2293

5. 2-chloro-2,5-dihydro-5-oxofuran-2-acetate lyase (decyclizing) (rxn07169_c0), EC 5.5.1.7
   2-Chloro-cis,cis-muconate <-> Cl- + trans-4-Carboxymethylenebut-2-en-4-olide  (cytosol)
   Genes: KN046818_1_2293

6. 2,3,5-trichlorodienelactone lyase (decyclizing) (rxn15997_c0), EC 5.5.1.7
   Tetrachloro-cis,cis-muconate <-> Cl- + 2,3,5-Trichlorodienelactone  (cytosol)
   Genes: KN046818_1_2293

7. chloromuconate cycloisomerase (rxn16079_c0), EC 5.5.1.7
   3,5-Dichloro-2-methylmuconolactone <-> H+ + Cl- + 3-Chloro-2-methyldienelactone  (cytosol)
   Genes: KN046818_1_2293

8. chloromuconate cycloisomerase (rxn16083_c0), EC 5.5.1.7
   3,5-Dichloro-2-methylmuconate <-> Cl- + 2-Chloro-5-methyl-cis-dienelactone  (cytosol)
   Genes: KN046818_1_2293

9. dienelactone hydrolase (rxn16084_c0), EC 3.1.1.45
   H2O + 2-Chloro-5-methyl-cis-dienelactone -> H+ + 2-Chloro-5-methylmaleylacetate  (cytosol)
   Genes: KN046818_1_4808

10. dienelactone hydrolase (rxn16082_c0), EC 3.1.1.45
   H2O + 3-Chloro-2-methyldienelactone -> H+ + 3-Chloro-2-methylmaleylacetate  (cytosol)
   Genes: KN046818_1_4808

11. 2,3,5-trichlorodienelactone lactonohydrolase (rxn15998_c0), EC 3.1.1.45
   H2O + 2,3,5-Trichlorodienelactone -> H+ + 2,3,5-Trichloromaleylacetate  (cytosol)
   Genes: KN046818_1_4808

12. 4-carboxymethylenebut-2-en-4-olide lactonohydrolase (rxn04653_c0), EC 3.1.1.45
   H2O + trans-4-Carboxymethylenebut-2-en-4-olide -> H+ + Maleylacetate  (cytosol)
   Genes: KN046818_1_4808

13. 3-oxoadipate:NAD+ oxidoreductase (rxn02141_c0), EC 1.3.1.32
   H+ + NADH + Maleylacetate -> NAD + 3-Oxoadipate  (cytosol)
   Genes: KN046818_1_1027 or KN046818_1_1071 or KN046818_1_1491 or KN046818_1_1497 or KN046818_1_1904 or KN046818_1_1945 or KN046818_1_1952 or KN046818_1_2089 or KN046818_1_2340 or KN046818_1_2345 or KN046818_1_3190 or KN046818_1_3591 or KN046818_1_374 or KN046818_1_389 or KN046818_1_706 or KN046818_1_84

14. 3-oxoadipate:NADP+ oxidoreductase (rxn02142_c0), EC 1.3.1.32
   H+ + NADPH + Maleylacetate -> NADP + 3-Oxoadipate  (cytosol)
   Genes: KN046818_1_1027 or KN046818_1_1071 or KN046818_1_1491 or KN046818_1_1497 or KN046818_1_1904 or KN046818_1_1945 or KN046818_1_1952 or KN046818_1_2089 or KN046818_1_2340 or KN046818_1_2345 or KN046818_1_3190 or KN046818_1_3591 or KN046818_1_374 or KN046818_1_389 or KN046818_1_706 or KN046818_1_84

15. 5-fluoromuconolactone lactonohydrolase (rxn07908_c0), EC 3.1.1.45
   H2O + 5-Fluoromuconolactone <-> 2 H+ + Maleylacetate + F-  (cytosol)
   Genes: KN046818_1_4808

16. 4-fluoromuconolactone lactonohydrolase (rxn07909_c0), EC 3.1.1.45
   H2O + 4-Fluoromuconolactone <-> 2 H+ + Maleylacetate + F-  (cytosol)
   Genes: KN046818_1_4808

17. 4-carboxymethylenebut-2-en-4-olide lactonohydrolase (rxn04650_c0), EC 3.1.1.45
   H2O + 2,5-Dichloro-carboxymethylenebut-2-en-4-olide -> H+ + 2,5-Dichloro-4-oxohex-2-enedioate  (cytosol)
   Genes: KN046818_1_4808

18. 4-Carboxymethylenebut-2-en-4-olide lactonohydrolase (rxn02747_c0), EC 3.1.1.45
   H2O + 4-Carboxymethylenebut-2-en-4-olide -> H+ + Maleylacetate  (cytosol)
   Genes: KN046818_1_4808

19. 4-Methylmuconolactone lyase (decyclizing) (rxn03612_c0), EC 5.5.1.1
   4-Methylmuconolactone <-> H+ + 3-Methyl-cis,cis-muconate  (cytosol)
   Genes: KN046818_1_2293

20. Protoanemonin lactonohydrolase (rxn03800_c0), EC 3.1.1.45
   H2O + Protoanemonin -> H+ + cis-Acetylacrylate  (cytosol)
   Genes: KN046818_1_4808

21. rxn03801 (rxn03801_c0), EC 3.1.1.45
   H2O + cis-2-Chlorodienelactone -> H+ + 2-Chloromaleylacetate  (cytosol)
   Genes: KN046818_1_4808

22. catechol:oxygen 1,2-oxidoreductase (rxn04654_c0), EC 1.13.11.1
   O2 + 3-Chlorocatechol -> 2 H+ + 2-Chloro-cis,cis-muconate  (cytosol)
   Genes: KN046818_1_2291

23. 5-fluoromuconolactone lyase (decyclizing) (rxn07907_c0), EC 5.5.1.7
   H+ + 2-Fluoro-cis,cis-muconate -> 5-Fluoromuconolactone  (cytosol)
   Genes: KN046818_1_2293

24. chloromuconate chloromuconate (rxn16077_c0), EC 5.5.1.7
   H+ + 3,5-Dichloro-2-methylmuconate <-> 3,5-Dichloro-2-methylmuconolactone  (cytosol)
   Genes: KN046818_1_2293

25. maleylacetate reductase (rxn16086_c0), EC 1.3.1.32
   H+ + NADH + 5-Methylmaleylacetate -> NAD + 2-Methyl-3-oxoadipate  (cytosol)
   Genes: KN046818_1_1027 or KN046818_1_1071 or KN046818_1_1491 or KN046818_1_1497 or KN046818_1_1904 or KN046818_1_1945 or KN046818_1_1952 or KN046818_1_2089 or KN046818_1_2340 or KN046818_1_2345 or KN046818_1_3190 or KN046818_1_3591 or KN046818_1_374 or KN046818_1_389 or KN046818_1_706 or KN046818_1_84